# Pyruvate metabolism - Streptococcus pneumoniae TCH8431/19A (serotype 19A)
KEGG pathway snc00620
Organism: Streptococcus pneumoniae TCH8431/19A (serotype 19A) (Prokaryotes > Bacteria > Bacilli > Streptococcus)
Genes are placed on KEGG's reference pathway by orthology. The organism may not use every step.
Only part of this genome's gene assignments is listed here.
Class: Metabolism > Carbohydrate metabolism

Pyruvate oxidation, pyruvate => acetyl-CoA (module M00307, complete in this genome):
Step 1: Pyruvate + Thiamin diphosphate => 2-(alpha-Hydroxyethyl)thiamine diphosphate. Pyruvate + Thiamin diphosphate <=> 2-(alpha-Hydroxyethyl)thiamine diphosphate + CO2 (R00014, EC 1.2.4.1). Catalysed by pyruvate dehydrogenase E1 component subunit alpha: HMPREF0837_11331; pyruvate dehydrogenase E1 component subunit beta: HMPREF0837_11332.
Step 2: 2-(alpha-Hydroxyethyl)thiamine diphosphate + Enzyme N6-(lipoyl)lysine <=> [Dihydrolipoyllysine-residue acetyltransferase] S-acetyldihydrolipoyllysine + Thiamin diphosphate (R03270, EC 1.2.4.1). Catalysed by pyruvate dehydrogenase E1 component subunit alpha: HMPREF0837_11331; pyruvate dehydrogenase E1 component subunit beta: HMPREF0837_11332.
Step 3: [Dihydrolipoyllysine-residue acetyltransferase] S-acetyldihydrolipoyllysine <=> Acetyl-CoA + Enzyme N6-(dihydrolipoyl)lysine. Acetyl-CoA + Enzyme N6-(dihydrolipoyl)lysine <=> CoA + [Dihydrolipoyllysine-residue acetyltransferase] S-acetyldihydrolipoyllysine (R02569, EC 2.3.1.12). Catalysed by pyruvate dehydrogenase E2 component (dihydrolipoyllysine-residue acetyltransferase): HMPREF0837_11333.
* Alternative to steps 1-3: Pyruvate => Acetyl-CoA. Pyruvate + CoA + NAD+ <=> Acetyl-CoA + CO2 + NADH + H+ (R00209, EC 1.2.1.104). Catalysed by pyruvate dehydrogenase E1 component subunit alpha: HMPREF0837_11331; pyruvate dehydrogenase E1 component subunit beta: HMPREF0837_11332; dihydrolipoyl dehydrogenase: lpdA (HMPREF0837_11334); pyruvate dehydrogenase E2 component (dihydrolipoyllysine-residue acetyltransferase): HMPREF0837_11333.
Step 4: Enzyme N6-(dihydrolipoyl)lysine <=> Enzyme N6-(lipoyl)lysine. Enzyme N6-(dihydrolipoyl)lysine + NAD+ <=> Enzyme N6-(lipoyl)lysine + NADH + H+ (R07618, EC 1.8.1.4). Catalysed by dihydrolipoyl dehydrogenase: lpdA.

Phosphate acetyltransferase-acetate kinase pathway, acetyl-CoA => acetate (module M00579, complete in this genome):
Step 1: Acetyl-CoA <=> Acetyl phosphate. Acetyl-CoA + Orthophosphate <=> CoA + Acetyl phosphate (R00230, EC 2.3.1.8). Catalysed by phosphate acetyltransferase: pta (HMPREF0837_11383).
Step 2: Acetyl phosphate <=> Acetate. ATP + Acetate <=> ADP + Acetyl phosphate (R00315, EC 2.7.2.1). Catalysed by acetate kinase: ackA (HMPREF0837_10040).

Further reactions:
* Phosphoenolpyruvate => Oxaloacetate. Orthophosphate + Oxaloacetate <=> H2O + Phosphoenolpyruvate + CO2 (R00345, EC 4.1.1.31). Catalysed by phosphoenolpyruvate carboxylase: ppc (HMPREF0837_11418).
* Phosphoenolpyruvate => Pyruvate. ATP + Pyruvate <=> ADP + Phosphoenolpyruvate (R00200, EC 2.7.1.40). Catalysed by pyruvate kinase: pyk (HMPREF0837_11593).
* Pyruvate => Acetyl phosphate. Pyruvate + Orthophosphate + Oxygen <=> Acetyl phosphate + Hydrogen peroxide + CO2 (R00207, EC 1.2.3.3). Catalysed by pyruvate oxidase: spxB (HMPREF0837_11014).
* Acetyl phosphate => Acetate. Acetyl phosphate + H2O <=> Acetate + Orthophosphate (R00317, EC 3.6.1.7). Catalysed by acylphosphatase: HMPREF0837_12243.
* Acetyl-CoA + Formate <=> Pyruvate. Acetyl-CoA + Formate <=> CoA + Pyruvate (R00212, EC 2.3.1.54). Catalysed by formate C-acetyltransferase: pflB (HMPREF0837_10754).
* Acetyl-CoA => Malonyl-CoA. ATP + Acetyl-CoA + HCO3- <=> ADP + Orthophosphate + Malonyl-CoA (R00742, EC 6.4.1.2). Catalysed by acetyl-CoA carboxylase, biotin carboxylase subunit: accC (HMPREF0837_10716); acetyl-CoA carboxylase carboxyl transferase subunit alpha: accA (HMPREF0837_10718); acetyl-CoA carboxylase carboxyl transferase subunit beta: accD (HMPREF0837_10717); acetyl-CoA carboxylase biotin carboxyl carrier protein: accB (HMPREF0837_10714).
* Phosphoenolpyruvate => Pyruvate. Nucleoside triphosphate + Pyruvate <=> NDP + Phosphoenolpyruvate (R02320, EC 2.7.1.40). Catalysed by pyruvate kinase: pyk.
* (S)-Lactate <=> Pyruvate. (S)-Lactate + NAD+ <=> Pyruvate + NADH + H+ (R00703, EC 1.1.1.27). Catalysed by L-lactate dehydrogenase: HMPREF0837_11282.
* Acetaldehyde <=> Acetyl-CoA. Acetaldehyde + CoA + NAD+ <=> Acetyl-CoA + NADH + H+ (R00228, EC 1.2.1.10). Catalysed by acetaldehyde dehydrogenase / alcohol dehydrogenase: HMPREF0837_10020.
* Ethanol <=> Acetaldehyde. Ethanol + NAD+ <=> Acetaldehyde + NADH + H+ (R00754, EC 1.1.1.1). Catalysed by acetaldehyde dehydrogenase / alcohol dehydrogenase: HMPREF0837_10020; alcohol dehydrogenase, propanol-preferring: HMPREF0837_10600.
* (R)-S-Lactoylglutathione => (R)-Lactate. (R)-S-Lactoylglutathione + H2O <=> Glutathione + (R)-Lactate (R01736, EC 3.1.2.6). Catalysed by hydroxyacylglutathione hydrolase: HMPREF0837_11889.
* (R)-S-Lactoylglutathione <=> Methylglyoxal. (R)-S-Lactoylglutathione <=> Glutathione + Methylglyoxal (R02530, EC 4.4.1.5). Catalysed by lactoylglutathione lyase: HMPREF0837_11526.

Modules complete in this genome:
* Phosphate acetyltransferase-acetate kinase pathway, acetyl-CoA => acetate (M00579)
* Pyruvate oxidation, pyruvate => acetyl-CoA (M00307)
